One subsystem of AGORA2 Campylobacter coli 7 1, a genome-scale metabolic model of Campylobacter coli 7 1, version 2.01: 10 reactions and 8 genes.

reaction | equation | compartment | EC | gene rule | PMID
acyl-carrier protein synthase | apoprotein + CoA → acyl carrier protein + H+ + adenosine 3,5-bismonophosphate(4-) | cytosol | 2.7.8.7 | CCO4_RS01620 | -
3-methyl-2-oxobutanoate hydroxymethyltransferase | 3-methyl-2-oxobutanoate + H2O + 5,10-Methylenetetrahydrofolate → 2-Dehydropantoate + 5,6,7,8-Tetrahydrofolate | cytosol | 2.1.2.11 | 887281.3.368.peg | -
2 dehydropantoate 2 reductase | 2-Dehydropantoate + H+ + NADPH ⇌ NADP+ + (R)-Pantoate | cytosol | 1.1.1.169 | CCO4_RS04065 or ilvC | -
pantothenate synthase | beta-alanine + ATP + (R)-Pantoate → AMP + H+ + (R)-Pantothenate + Diphosphate | cytosol | 6.3.2.1 | 887281.3.369.peg | -
Pantothenate Kinase | ATP + (R)-Pantothenate → D-4-Phosphopantothenate + ADP + H+ | cytosol | 2.7.1.33 | 887281.3.271_9.peg | -
Phosphopantothenate-Cysteine Ligase | D-4-Phosphopantothenate + ATP + L-cysteine → N-((R)-4-Phosphopantothenoyl)-L-cysteine + AMP + H+ + Diphosphate | cytosol | 6.3.2.-, 6.3.2.5 | - | -
Phosphopantothenoylcysteine Decarboxylase | N-((R)-4-Phosphopantothenoyl)-L-cysteine + H+ → CO2 + Pantetheine 4-phosphate | cytosol | 4.1.1.36 | - | -
Phosphopantetheine Adenylyltransferase (Ec 2.7.7.3) | ATP + H+ + Pantetheine 4-phosphate → Dephospho-CoA + Diphosphate | cytosol | - | 887281.3.1349_15.peg | -
Dephospho Coenzyme A Kinase | ATP + Dephospho-CoA → ADP + CoA + H+ | cytosol | 2.7.1.24 | 887281.3.1145_12.peg | -
ATP:Pantothenate 4-Phosphotransferase | ATP + pantetheine ⇌ ADP + H+ + Pantetheine 4-phosphate | cytosol | 2.7.1.33 | 887281.3.271_9.peg | -

Genes: CCO4_RS01620, 887281.3.1145_12.peg, CCO4_RS04065, ilvC, 887281.3.368.peg, 887281.3.369.peg, 887281.3.271_9.peg, 887281.3.1349_15.peg

Subsystem: CoA synthesis